Organism: Mus musculus
Category: Metabolite Pathway / Metabolic
Propagated by homology from SMP0032429

Reactions:
1. NADH + Dihydroxyacetone phosphate + Hydrogen Ion => NAD + Glycerol 3-phosphate; catalyst: Glycerol-3-phosphate dehydrogenase [NAD(+)], cytoplasmic (Gpd1)
2. Tetradecanoyl-CoA + Glycerol 3-phosphate => Coenzyme A + LPA(14:0/0:0); catalyst: Glycerol-3-phosphate acyltransferase 1, mitochondrial (Gpam)
3. Transport: LPA(14:0/0:0) [Mitochondrial Outer Membrane] => LPA(14:0/0:0) [Endoplasmic Reticulum Membrane]
4. alpha-Linolenoyl-CoA + LPA(14:0/0:0) => Coenzyme A + PA(14:0/18:3(9Z,12Z,15Z)); catalyst: 1-acyl-sn-glycerol-3-phosphate acyltransferase beta (Agpat2)
5. Water + PA(14:0/18:3(9Z,12Z,15Z)) => DG(14:0/18:3(9Z,12Z,15Z)/0:0) + Phosphate; catalyst: Phosphatidate phosphatase LPIN1 (Lpin1)
6. DG(14:0/18:3(9Z,12Z,15Z)/0:0) + Eicosadienoyl-CoA => Coenzyme A + TG(14:0/18:3(9Z,12Z,15Z)/20:2(11Z,14Z)); catalyst: Diacylglycerol O-acyltransferase 1 (Dgat1)

Linked pathways:
Glycolysis via Dihydroxyacetone phosphate

Proteins:
Diacylglycerol O-acyltransferase 1 (Dgat1, Q9Z2A7); Glycerol-3-phosphate acyltransferase 1, mitochondrial (Gpam, Q61586); Phosphatidate phosphatase LPIN1 (Lpin1, Q91ZP3); 1-acyl-sn-glycerol-3-phosphate acyltransferase beta (Agpat2, Q8K3K7); Glycerol-3-phosphate dehydrogenase [NAD(+)], cytoplasmic (Gpd1, P13707)

Metabolites:
Coenzyme A; DG(14:0/18:3(9Z,12Z,15Z)/0:0); Dihydroxyacetone phosphate; Eicosadienoyl-CoA; Glycerol 3-phosphate; Hydrogen Ion; LPA(14:0/0:0); NAD; NADH; PA(14:0/18:3(9Z,12Z,15Z)); Phosphate; TG(14:0/18:3(9Z,12Z,15Z)/20:2(11Z,14Z)); Tetradecanoyl-CoA; Water; alpha-Linolenoyl-CoA

Description:
A triglyceride (TG, triacylglycerol, TAG, or triacylglyceride) is an ester derived from glycerol and three fatty acids. Triglycerides are the main constituents of body fat in humans and other animals, as well as vegetable fat. They are also present in the blood to enable the bidirectional transference of adipose fat and blood glucose from the liver, and are a major component of human skin oils (Wikipedia). De novo biosynthesis of triglycerides is also known as the phosphatidic acid pathway, and it is mainly associated with the liver and adipose tissue. All membrane-localized enzymes are coloured dark green in the image. First, dihydroxyacetone phosphate (or glycerone phosphate) from glycolysis is used by the cytosolic enzyme glycerol-3-phosphate dehydrogenase [NAD(+)] to synthesize sn-glycerol 3-phosphate. Second, the mitochondrial outer membrane enzyme glycerol-3-phosphate acyltransferase esterifies an acyl-group to the sn-1 position of sn-glycerol 3-phosphate to form 1-acyl-sn-glycerol 3-phosphate (lysophosphatidic acid or LPA). The next three steps are localized to the endoplasmic reticulum membrane. The enzyme 1-acyl-sn-glycerol-3-phosphate acyltransferase converts LPA into phosphatidic acid (1,2-diacyl-sn-glycerol 3-phosphate) by esterifying an acyl-group to the sn-2 position of the glycerol backbone. Next, magnesium-dependent phosphatidate phosphatase catalyzes the conversion of phosphatidic acid into diacylglycerol. Last, the enzyme diacylglycerol O-acyltransferase synthesizes triacylglycerol from diacylglycerol and a fatty acyl-CoA.

References:
PMID 8944226, PMID 3027100, PMID 3755721, PMID 3015943, PMID 11792863, PMID 11138012, PMID 16141072

Pathway: De Novo Triacylglycerol Biosynthesis TG(14:0/18:3(9Z,12Z,15Z)/20:2(11Z,14Z)) (SMP0064150, PW065160)